One subsystem of KBase model GCF_000750535.1, a genome-scale metabolic model of Weissella ceti: 7 reactions and 4 genes.
The model file names no subsystems; reactions are grouped by the subsystem or pathway that their identifiers have in BiGG, VMH, KEGG or MetaCyc, so a group may be only a fragment of its pathway.

reaction | equation | compartment | EC | gene rule | PMID
Methylthioadenosine methylthioribohydrolase | H2O + 5-Methylthioadenosine <=> Adenine + 5-Methylthio-D-ribose | cytosol | 3.2.2.16, 3.2.2.9 | WS105_RS01545 | -
S-Adenosyl-L-homocysteine homocysteinylribohydrolase | H2O + S-Adenosyl-homocysteine <=> Adenine + S-Ribosylhomocysteine | cytosol | 3.2.2.9 | WS105_RS01545 | -
L-Cysteine hydrogen-sulfide-lyase (deaminating; pyruvate-forming) | H2O + L-Cysteine <=> NH3 + Pyruvate + H+ + H2S | cytosol | 4.1.99.1, 4.4.1.1, 4.4.1.28 | WS105_RS02860 | -
S-Adenosyl-L-homocysteine hydrolase | H2O + S-Adenosyl-homocysteine => Homocysteine + Adenosine | cytosol | 3.3.1.1 | - | -
5-Methyltetrahydrofolate:L-homocysteine S-methyltransferase | Homocysteine + 5-Methyltetrahydrofolate => L-Methionine + Tetrahydrofolate | cytosol | 2.1.1.13 | - | -
ATP:L-methionine S-adenosyltransferase | H2O + ATP + L-Methionine => Phosphate + PPi + S-Adenosyl-L-methionine + H+ | cytosol | 2.5.1.6 | WS105_RS00195 | -
L-methionine:oxidized-thioredoxin S-oxidoreductase | H2O + L-Methionine + trdox <=> L-Methionine S-oxide + trdrd | cytosol | 1.8.4.13, 1.8.4.14 | WS105_RS03300 | -

Subsystem: Cysteine and methionine metabolism